SRR9206453.asm1 (Gibbons-Lab/2021_microbiome_course_data): Energy Production and Conversion
Organism: an organism or community that the file does not name
4 reactions and 3 genes.
The model file names no subsystems; reactions are grouped by the subsystem or pathway that their identifiers have in BiGG, VMH, KEGG or MetaCyc, so a group may be only a fragment of its pathway.

- Acetate + ATP + CoA → Acetyl-CoA + AMP + Diphosphate in the cytosol. Acetyl-CoA synthetase, encoded by k141_0_140.
- ATP + Sedoheptulose 7-phosphate → ADP + Sedoheptulose 1,7-bisphosphate + H+ in the cytosol. Phosphofructokinase (s7p), encoded by k141_0_85.
- ATP + D-Ribulose → ADP + D-Ribulose 5-phosphate + H+ in the cytosol. D-ribulokinase (reversible), no gene assigned.
- FAD + 2 H+ + Menaquinone 7 + Succinate → FADH2 + Fumarate + Menaquinol 7 in the cytosol. Succinate dehydrogenase dehydrogenase (menaquinone 8 as acceptor), encoded by k141_0_72.

Genes: k141_0_140, k141_0_85, k141_0_72